# Cardiolipin Biosynthesis CL(i-13:0/a-13:0/i-19:0/a-13:0) (SMP0055498, PW056415)

Organism: Homo sapiens
Category: Disease

## Summary
Cardiolipin (CL) is an important component of the inner mitochondrial membrane where it constitutes about 20% of the total lipid composition. It is essential for the optimal function of numerous enzymes that are involved in mitochondrial energy metabolism. (Wikipedia) Cardiolipin biosynthesis occurs mainly in the mitochondria, but there also exists an alternative synthesis route for CDP-diacylglycerol that takes place in the endoplasmic reticulum. This second route may supplement this pathway. All membrane-localized enzymes are coloured dark green in the image. First, dihydroxyacetone phosphate (or glycerone phosphate) from glycolysis is used by the cytosolic enzyme glycerol-3-phosphate dehydrogenase [NAD(+)] to synthesize sn-glycerol 3-phosphate. Second, the mitochondrial outer membrane enzyme glycerol-3-phosphate acyltransferase esterifies an acyl-group to the sn-1 position of sn-glycerol 3-phosphate to form 1-acyl-sn-glycerol 3-phosphate (lysophosphatidic acid or LPA). Third, the enzyme 1-acyl-sn-glycerol-3-phosphate acyltransferase converts LPA into phosphatidic acid (PA or 1,2-diacyl-sn-glycerol 3-phosphate) by esterifying an acyl-group to the sn-2 position of the glycerol backbone. PA is then transferred to the inner mitochondrial membrane to continue cardiolipin synthesis. Fourth, magnesium-dependent phosphatidate cytidylyltransferase catalyzes the conversion of PA into CDP-diacylglycerol. Fifth, CDP-diacylglycerol--glycerol-3-phosphate 3-phosphatidyltransferase synthesizes phosphatidylglycerophosphate (PGP). Sixth, phosphatidylglycerophosphatase and protein-tyrosine phosphatase dephosphorylates PGP to form phosphatidylglycerol (PG). Last, cardiolipin synthase catalyzes the synthesis of cardiolipin by transferring a phosphatidyl group from a second CDP-diacylglycerol to PG. It requires a divalent metal cation cofactor. Newly synthesized cardiolipins undergo remodeling, a process carried out by the enzyme tafazzin. A mutated tafazzin gene disrupts this post-synthetic remodeling and causes Barth syndrome (BTHS), an X-linked human disease (PMID: 16973164). BTHS patients seem to lack acyl specificity and consequently, many potential cardiolipin species can exist (PMID: 16226238).

## Steps
1. NADH + Dihydroxyacetone phosphate + Hydrogen Ion => NAD + Glycerol 3-phosphate; catalysed by Glycerol-3-phosphate dehydrogenase [NAD(+)], cytoplasmic (GPD1)
2. Isotridecanoyl-CoA + Glycerol 3-phosphate => Coenzyme A + LPA(i-13:0/0:0); catalysed by Glycerol-3-phosphate acyltransferase 1, mitochondrial (GPAM)
3. Anteisotridecanoyl-CoA + LPA(i-13:0/0:0) => Coenzyme A + PA(i-13:0/a-13:0); catalysed by 1-acyl-sn-glycerol-3-phosphate acyltransferase epsilon (AGPAT5)
4. Cytidine triphosphate + PA(i-13:0/a-13:0) => CDP-DG(i-13:0/a-13:0) + Pyrophosphate; catalysed by Phosphatidate cytidylyltransferase 2 (CDS2); EC 2.7.7.41
5. CDP-DG(i-13:0/a-13:0) + Glycerol 3-phosphate => Cytidine monophosphate + PGP(i-13:0/a-13:0); catalysed by CDP-diacylglycerol--glycerol-3-phosphate 3-phosphatidyltransferase, mitochondrial (PGS1); EC 2.7.8.5
6. PGP(i-13:0/a-13:0) + Water => PG(i-13:0/a-13:0) + Phosphate; catalysed by Phosphatidylglycerophosphatase and protein-tyrosine phosphatase 1 (PTPMT1)
7. CDP-DG(i-19:0/a-13:0) + PG(i-13:0/a-13:0) => Cytidine monophosphate + CL(i-13:0/a-13:0/i-19:0/a-13:0); catalysed by Cardiolipin synthase (CRLS1)

## Linked pathways
Glycolysis via Dihydroxyacetone phosphate

## Proteins
Phosphatidate cytidylyltransferase 2 (CDS2, O95674); Cardiolipin synthase (CRLS1, Q9UJA2); CDP-diacylglycerol--glycerol-3-phosphate 3-phosphatidyltransferase, mitochondrial (PGS1, Q32NB8); Glycerol-3-phosphate acyltransferase 1, mitochondrial (GPAM, Q9HCL2); Glycerol-3-phosphate dehydrogenase [NAD(+)], cytoplasmic (GPD1, P21695); Phosphatidylglycerophosphatase and protein-tyrosine phosphatase 1 (PTPMT1, Q8WUK0); 1-acyl-sn-glycerol-3-phosphate acyltransferase epsilon (AGPAT5, Q9NUQ2)

## Metabolites
Anteisotridecanoyl-CoA; CDP-DG(i-13:0/a-13:0); CDP-DG(i-19:0/a-13:0); CL(i-13:0/a-13:0/i-19:0/a-13:0); Coenzyme A; Cytidine monophosphate; Cytidine triphosphate; Dihydroxyacetone phosphate; Glycerol 3-phosphate; Hydrogen Ion; Isotridecanoyl-CoA; LPA(i-13:0/0:0); NAD; NADH; PA(i-13:0/a-13:0); PG(i-13:0/a-13:0); PGP(i-13:0/a-13:0); Phosphate; Pyrophosphate; Water

## References
PMID 16678169, PMID 21173190, PMID 22409430, PMID 18238778, PMID 16460752, PMID 24549054, PMID 7772607, PMID 14702039, PMID 17974005